Propanoate metabolism - Klebsiella pneumoniae subsp. pneumoniae MGH 78578 (serotype K52)
KEGG pathway kpn00640
Organism: Klebsiella pneumoniae subsp. pneumoniae MGH 78578 (serotype K52) (Prokaryotes > Bacteria > Enterobacteria > Klebsiella)
Projected from a reference pathway through KEGG orthologs, so not all of it need apply to this organism.
Class: Metabolism > Carbohydrate metabolism

## Reactions
- Propenoyl-CoA <=> 3-Hydroxypropionyl-CoA. 3-Hydroxypropionyl-CoA <=> Propenoyl-CoA + H2O (R03045, EC 4.2.1.17). Catalysed by enoyl-CoA hydratase: paaF (KPN_01474); 3-hydroxyacyl-CoA dehydrogenase / enoyl-CoA hydratase / 3-hydroxybutyryl-CoA epimerase: yfcX (KPN_02723); 3-hydroxyacyl-CoA dehydrogenase / enoyl-CoA hydratase / 3-hydroxybutyryl-CoA epimerase / enoyl-CoA isomerase: fadB (KPN_04340).
- 3-Oxopropanoate => Acetyl-CoA. 3-Oxopropanoate + CoA + NAD+ <=> Acetyl-CoA + CO2 + NADH + H+ (R00705, EC 1.2.1.18, 1.2.1.27). Catalysed by malonate-semialdehyde dehydrogenase (acetylating) / methylmalonate-semialdehyde dehydrogenase: KPN_04670.
- 3-Oxopropanoate => Acetyl-CoA. 3-Oxopropanoate + CoA + NADP+ <=> Acetyl-CoA + CO2 + NADPH + H+ (R00706, EC 1.2.1.18). Catalysed by malonate-semialdehyde dehydrogenase (acetylating) / methylmalonate-semialdehyde dehydrogenase: KPN_04670.
- (Z)-But-2-ene-1,2,3-tricarboxylate <=> (2S,3R)-3-Hydroxybutane-1,2,3-tricarboxylate. (2S,3R)-3-Hydroxybutane-1,2,3-tricarboxylate <=> (Z)-But-2-ene-1,2,3-tricarboxylate + H2O (R04425, EC 4.2.1.99). Catalysed by aconitate hydratase 2 / 2-methylisocitrate dehydratase: acnB (KPN_00124); aconitate hydratase A / 2-methylisocitrate dehydratase: acnA (KPN_01272).
- (2S,3R)-3-Hydroxybutane-1,2,3-tricarboxylate <=> Succinate. (2S,3R)-3-Hydroxybutane-1,2,3-tricarboxylate <=> Pyruvate + Succinate (R00409, EC 4.1.3.30). Catalysed by isocitrate/methylisocitrate lyase: aceA (KPN_04396).
- Propanoyl-CoA <=> Propionyladenylate. Propionyladenylate + CoA <=> AMP + Propanoyl-CoA (R00926, EC 6.2.1.1). Catalysed by acetyl-CoA synthetase: acs (KPN_04478).
- Propionyladenylate <=> Propanoate. ATP + Propanoate <=> Diphosphate + Propionyladenylate (R01354, EC 6.2.1.1). Catalysed by acetyl-CoA synthetase: acs.
- Propanoyl phosphate <=> Propanoyl-CoA. Propanoyl-CoA + Orthophosphate <=> Propanoyl phosphate + CoA (R00921, EC 2.3.1.222, 2.3.1.8). Catalysed by phosphate acetyltransferase: pta (KPN_02688); phosphate propanoyltransferase: pduL (KPN_03212).
- 2-Oxobutanoate <=> Propanoyl-CoA. 2-Oxobutanoate + CoA <=> Propanoyl-CoA + Formate (R06987, EC 2.3.1.54). Catalysed by formate C-acetyltransferase: pflB (KPN_00931), tdcE (KPN_02292).
- Enzyme N6-(dihydrolipoyl)lysine => Enzyme N6-(lipoyl)lysine. Enzyme N6-(dihydrolipoyl)lysine + NAD+ <=> Enzyme N6-(lipoyl)lysine + NADH + H+ (R07618, EC 1.8.1.4). Catalysed by dihydrolipoyl dehydrogenase: lpdA (KPN_00120).
- Propanoate <=> Propanoyl-CoA. Acetyl-CoA + Propanoate <=> Acetate + Propanoyl-CoA (R00928, EC 2.8.3.1). Catalysed by propionate CoA-transferase: KPN_01695.
- Propanoate <=> Propanoyl phosphate. ATP + Propanoate <=> ADP + Propanoyl phosphate (R01353, EC 2.7.2.1, 2.7.2.15). Catalysed by acetate kinase: ackA (KPN_02687); propionate kinase: tdcD (KPN_02293); propionate kinase: pduW (KPN_03222).
- Propenoyl-CoA => Propanoyl-CoA. Propanoyl-CoA + NADP+ <=> Propenoyl-CoA + NADPH + H+ (R00919, EC 1.3.1.-). Catalysed by acrylyl-CoA reductase (NADPH): KPN_02441.
- beta-Alanine <=> 3-Oxopropanoate. beta-Alanine + 2-Oxoglutarate <=> 3-Oxopropanoate + L-Glutamate (R00908, EC 2.6.1.19). Catalysed by 4-aminobutyrate aminotransferase: KPN_03825; 4-aminobutyrate aminotransferase / (S)-3-amino-2-methylpropionate transaminase / 5-aminovalerate transaminase: gabT (KPN_00255).
- Acetyl-CoA => Malonyl-CoA. ATP + Acetyl-CoA + HCO3- <=> ADP + Orthophosphate + Malonyl-CoA (R00742, EC 6.4.1.2). Catalysed by acetyl-CoA carboxylase, biotin carboxylase subunit: accC (KPN_03665); acetyl-CoA carboxylase carboxyl transferase subunit alpha: accA (KPN_00198); acetyl-CoA carboxylase carboxyl transferase subunit beta: accD (KPN_02706); acetyl-CoA carboxylase biotin carboxyl carrier protein: accB (KPN_03664).
- (S)-Methylmalonate semialdehyde => Propanoyl-CoA. (S)-Methylmalonate semialdehyde + CoA + NAD+ <=> Propanoyl-CoA + CO2 + NADH + H+ (R00935, EC 1.2.1.27). Catalysed by malonate-semialdehyde dehydrogenase (acetylating) / methylmalonate-semialdehyde dehydrogenase: KPN_04670.
- Succinate <=> Succinyl-CoA. ATP + Succinate + CoA <=> ADP + Orthophosphate + Succinyl-CoA (R00405, EC 6.2.1.5). Catalysed by succinyl-CoA synthetase alpha subunit: sucD (KPN_00735); succinyl-CoA synthetase beta subunit: sucC (KPN_00734).
- 2-Hydroxybutanoic acid <=> 2-Oxobutanoate. 2-Hydroxybutanoic acid + NAD+ <=> 2-Oxobutanoate + NADH + H+ (R01000, EC 1.1.1.27). Catalysed by L-lactate dehydrogenase: KPN_01632.
- Glycerone phosphate => Methylglyoxal. Glycerone phosphate <=> Methylglyoxal + Orthophosphate (R01016, EC 4.2.3.3). Catalysed by methylglyoxal synthase: mgsA (KPN_00992).
- Methylglyoxal => Hydroxyacetone. Methylglyoxal + NADPH + H+ <=> Hydroxyacetone + NADP+ (R02528, EC 1.1.1.-). Catalysed by NADP-dependent alcohol dehydrogenase: yqhD (KPN_03431).
- Hydroxyacetone => Propane-1,2-diol. Propane-1,2-diol + NAD+ <=> Hydroxyacetone + NADH + H+ (R10717, EC 1.1.1.6). Catalysed by glycerol dehydrogenase: dhaD (KPN_03494), gldA (KPN_04241).
- Propane-1,2-diol <=> (S)-Lactaldehyde. Propane-1,2-diol + NAD+ <=> (S)-Lactaldehyde + NADH + H+ (R02257, EC 1.1.1.77). Catalysed by lactaldehyde reductase: fucO (KPN_03150).
- (S)-Lactaldehyde <=> Methylglyoxal. (S)-Lactaldehyde + NAD+ <=> Methylglyoxal + NADH + H+ (R10715, EC 1.1.1.6). Catalysed by glycerol dehydrogenase: dhaD, gldA.
- Propane-1,2-diol => Propanal. Propane-1,2-diol <=> Propanal + H2O (R02376, EC 4.2.1.28). Catalysed by propanediol dehydratase large subunit: pduC (KPN_03205); propanediol dehydratase medium subunit: pduD (KPN_03206); propanediol dehydratase small subunit: pduE (KPN_03207).
- Propanal => Propane-1-ol. Propane-1-ol + NAD+ <=> Propanal + NADH + H+ (R02377, EC 1.1.1.202). Catalysed by 1,3-propanediol dehydrogenase: dhaT (KPN_03491); 1-propanol dehydrogenase: pduQ (KPN_03217).
- Propanal => Propanoyl-CoA. Propanal + NAD+ + CoA <=> Propanoyl-CoA + NADH + H+ (R09097, EC 1.2.1.87). Catalysed by propionaldehyde dehydrogenase: pduP (KPN_03216).
- (S)-Lactate <=> Lactoyl-CoA. Lactoyl-CoA + Propanoate <=> (S)-Lactate + Propanoyl-CoA (R01449, EC 2.8.3.1). Catalysed by propionate CoA-transferase: KPN_01695.

## Compounds on the reference map, across all species
Acetyl-CoA; Succinate; Thiamin diphosphate; Malonyl-CoA; Succinyl-CoA; beta-Alanine; Propanoyl-CoA; 2-Oxobutanoate; Glycerone phosphate; Propanoate; (S)-Lactate; 3-Oxopropanoate; (S)-Lactaldehyde; Propanal; Acrylic acid; Methylglyoxal; Propane-1,2-diol; (S)-Methylmalonyl-CoA; Propynoate; Lactoyl-CoA; Propenoyl-CoA; 3-Hydroxypropanoate; (R)-Methylmalonyl-CoA; Methylmalonate; 2-Methylcitrate; beta-Alanyl-CoA; Propanoyl phosphate; (Z)-But-2-ene-1,2,3-tricarboxylate; (2S,3R)-3-Hydroxybutane-1,2,3-tricarboxylate; Hydroxyacetone; 3-Hydroxypropionyl-CoA; Propane-1-ol; Propionyladenylate; 2-Hydroxybutanoic acid; 3-Oxopropionyl-CoA; (S)-Methylmalonate semialdehyde; Enzyme N6-(lipoyl)lysine; Enzyme N6-(dihydrolipoyl)lysine; 2-(alpha-Hydroxypropyl)thiamine diphosphate; Enzyme N6-(S-propyldihydrolipoyl)lysine; 2-Methyl-trans-aconitate

## Related pathways
- Glycolysis / Gluconeogenesis; Citrate cycle (TCA cycle); Glycine, serine and threonine metabolism; Cysteine and methionine metabolism; Valine, leucine and isoleucine degradation; beta-Alanine metabolism; Pyruvate metabolism; C5-Branched dibasic acid metabolism; Pantothenate and CoA biosynthesis
